One subsystem of Lactobacillus_SEED_model (SystemsBioinformatics/pub-data), a genome-scale metabolic model of Lactiplantibacillus plantarum WCFS1: 7 reactions and 7 genes.
The model file names no subsystems; reactions are grouped by the subsystem or pathway that their identifiers have in BiGG, VMH, KEGG or MetaCyc, so a group may be only a fragment of its pathway.

1. R06914, EC 1.2.1.-
   H2O + NAD + 3-Methylsalicylaldehyde ⇌ 2 H+ + NADH + 3-Methylsalicylate  (cytosol_0)
   Genes: lp_2570 or lp_1346
   Note: PROTEIN_ASSOCIATION:(lp_2570 or lp_1346)

2. 2 naphthylmethanol NAD plus oxidoreductase, EC 1.1.1.1
   NAD + (2-Naphthyl)methanol ⇌ H+ + NADH + 2-Naphthaldehyde  (cytosol_0)
   Genes: lp_1665 or lp_3054 or lp_2873 or lp_0329 or lp_3662
   Note: PROTEIN_ASSOCIATION:(lp_1665 or lp_3054 or lp_2873 or lp_0329 or lp_3662)

3. R06928, EC 1.2.1.-
   H2O + NAD + 2-Naphthaldehyde ⇌ 2 H+ + NADH + 2-Naphthoic acid  (cytosol_0)
   Genes: lp_1346 or lp_2570
   Note: PROTEIN_ASSOCIATION:(lp_1346 or lp_2570)

4. salicylaldehyde NAD plus oxidoreductase, EC 1.2.1.-, 1.2.1.65
   H2O + NAD + Salicylaldehyde ⇌ 2 H+ + NADH + SALC  (cytosol_0)
   Genes: lp_2570 or lp_1346
   Note: PROTEIN_ASSOCIATION:(lp_2570 or lp_1346)

5. 1 hydroxymethylnaphthalene NAD plus oxidoreductase, EC 1.1.1.1
   NAD + 1-Naphthalenemethanol ⇌ H+ + NADH + 1-Naphthaldehyde  (cytosol_0)
   Genes: lp_2873 or lp_0329 or lp_3662 or lp_1665 or lp_3054
   Note: PROTEIN_ASSOCIATION:(lp_2873 or lp_0329 or lp_3662 or lp_1665 or lp_3054)

6. R06918, EC 1.2.1.-
   H2O + NAD + 1-Naphthaldehyde ⇌ 2 H+ + NADH + 1-Naphthoic acid  (cytosol_0)
   Genes: lp_2570 or lp_1346
   Note: PROTEIN_ASSOCIATION:(lp_2570 or lp_1346)

7. R06935, EC 1.2.1.-
   H2O + NAD + 4-Hydroxymethylsalicylaldehyde ⇌ 2 H+ + NADH + 4-Hydroxymethylsalicylate  (cytosol_0)
   Genes: lp_2570 or lp_1346
   Note: PROTEIN_ASSOCIATION:(lp_2570 or lp_1346)

Genes: lp_2570, lp_1346, lp_1665, lp_3054, lp_2873, lp_0329, lp_3662

Subsystem: Naphthalene degradation